Geraniol degradation in Amycolatopsis mediterranei S699
Subsystem of Path2Models BMID000000140876, a genome-scale metabolic model of Amycolatopsis mediterranei S699. It holds 9 reactions and 17 genes.
The model assigns no subsystems; reactions are grouped by the KEGG pathway of their KEGG reaction, so a group may be only a fragment of its pathway. Arrows are two-way because the pipeline did not curate directions.

reaction | equation | compartment | EC | gene rule | PMID
3-hydroxy-5-methylhex-4-enoyl-CoA hydro-lyase | H2O + (2E)-5-methylhexa-2,4-dienoyl-CoA <-> 3-hydroxy-5-methylhex-4-enoyl-CoA | intracellular | 4.2.1.-, 4.2.1.17 | RAM_RS02760 or RAM_RS08145 or RAM_RS12510 or RAM_RS12890 or RAM_RS16985 or RAM_RS17030 or RAM_RS19385 or RAM_RS19420 or RAM_RS25065 or RAM_RS32015 or RAM_RS36090 or RAM_RS36245 or RAM_RS39750 | -
3-hydroxy-5-methylhex-4-enoyl-CoA:NAD+ oxidoreductase | H(+) + NADH(2-) + 5-methyl-3-oxo-4-hexenoyl-CoA <-> 3-hydroxy-5-methylhex-4-enoyl-CoA + NAD(+) | intracellular | 1.1.1.35 | RAM_RS39750 | -
R08087 | H2O + (R)-(+)-citronellal + NAD(+) <-> H(+) + H(+) + NADH(2-) + citronellate | intracellular | 1.2.1.- | RAM_RS14565 | -
R08096 | H2O + (S)-(-)-citronellal + NAD(+) <-> H(+) + H(+) + NADH(2-) + citronellate | intracellular | 1.2.1.- | RAM_RS14565 | -
alcohol dehydrogenase [NAD(P)+] | (R)-(+)-citronellol + NAD(+) <-> H(+) + NADH(2-) + (R)-(+)-citronellal | intracellular | 1.1.1.- | RAM_RS14565 | -
R08084 | H(+) + (R)-(+)-citronellal + NADPH <-> NADP(+) + (R)-(+)-citronellol | intracellular | 1.1.1.183 | RAM_RS14565 | -
alcohol dehydrogenase [NAD(P)+] | H(+) + NADH(2-) + (S)-(-)-citronellal <-> NAD(+) + (S)-(-)-citronellol | intracellular | 1.1.1.- | RAM_RS14565 | -
R08089 | AH2 + Geranoyl-CoA <-> citronellyll-CoA + an oxidized electron acceptor | intracellular | 1.3.99.- | RAM_RS26650 | -
3-hydroxy-3-(4-methylpent-3-en-1-yl)glutaryl-CoA acetate-lyase (7-methyl-3-oxooct-6-enoyl-CoA-forming) | 4 H(+) + acetate + 7-methyl-3-oxooct-6-enoyl-CoA OK <-> 4 H(+) + 3-hydroxy-3-(4-methylpent-3-en-1-yl)glutaryl-CoA(5-) | intracellular | 4.1.3.26, 4.1.3.4 | RAM_RS04940 or RAM_RS07385 | -

Genes: RAM_RS39750, RAM_RS02760, RAM_RS08145, RAM_RS12510, RAM_RS12890, RAM_RS16985, RAM_RS17030, RAM_RS19385, RAM_RS19420, RAM_RS25065, RAM_RS32015, RAM_RS36090, RAM_RS36245, RAM_RS26650, RAM_RS14565, RAM_RS04940, RAM_RS07385